Cholesterol biosynthesis 3 (Kandustch-Russell pathway) in Homo sapiens
Subsystem of ecModel (SysBioChalmers/EnzymeConstrained_humanModels), a genome-scale metabolic model of Homo sapiens. It holds 18 reactions and 8 genes.

1. (No1)
   H+ [cytosol] + lanosterol [cytosol] + NADPH [cytosol] + 0.0016244 prot_Q15392 [extracellular] => 24,25-dihydrolanosterol [cytosol] + NADP+ [cytosol]
   Genes: DHCR24

2. (No1)
   24,25-dihydrolanosterol [cytosol] + H+ [cytosol] + NADPH [cytosol] + O2 [cytosol] + 0.044092 prot_Q16850 [extracellular] => 4,4-dimethyl-14alpha-hydroxymethyl-5alpha-cholesta-8-en-3beta-ol [cytosol] + H2O [cytosol] + NADP+ [cytosol]
   Genes: CYP51A1

3. (No1)
   4,4-dimethyl-14alpha-hydroxymethyl-5alpha-cholesta-8-en-3beta-ol [cytosol] + H+ [cytosol] + NADPH [cytosol] + O2 [cytosol] + 0.044092 prot_Q16850 [extracellular] => 4,4-dimethyl-14alpha-formyl-5alpha-cholesta-8-en-3beta-ol [cytosol] + 2 H2O [cytosol] + NADP+ [cytosol]
   Genes: CYP51A1

4. (No1)
   4,4-dimethyl-14alpha-formyl-5alpha-cholesta-8-en-3beta-ol [cytosol] + NADPH [cytosol] + O2 [cytosol] + 0.044092 prot_Q16850 [extracellular] => 4,4-dimethyl-5alpha-cholesta-8,14-dien-3-beta-ol [cytosol] + formate [cytosol] + H2O [cytosol] + NADP+ [cytosol]
   Genes: CYP51A1

5. (arm)
   4,4-dimethyl-5alpha-cholesta-8,14-dien-3-beta-ol + H+ + NADPH => pmet_HMR_1540  (cytosol)
   Genes: LBR or TM7SF2

6. (No1)
   0.00429 prot_Q14739 [extracellular] + pmet_HMR_1540 [cytosol] => 4,4-dimethyl-5alpha-cholesta-8-en-3-beta-ol [cytosol] + NADP+ [cytosol]
   Genes: LBR

7. (No1)
   4,4-dimethyl-5alpha-cholesta-8-en-3-beta-ol [cytosol] + H+ [cytosol] + NADPH [cytosol] + O2 [cytosol] + 1.177e-05 prot_Q15800 [extracellular] => 4alpha-hydroxymethyl-4beta-methyl-5alpha-cholesta-8-en-3beta-ol [cytosol] + H2O [cytosol] + NADP+ [cytosol]
   Genes: MSMO1

8. (No1)
   4alpha-hydroxymethyl-4beta-methyl-5alpha-cholesta-8-en-3beta-ol [cytosol] + H+ [cytosol] + NADPH [cytosol] + O2 [cytosol] + 1.177e-05 prot_Q15800 [extracellular] => 4alpha-formyl-4beta-methyl-5alpha-cholesta-8-en-3beta-ol [cytosol] + 2 H2O [cytosol] + NADP+ [cytosol]
   Genes: MSMO1

9. (No1)
   4alpha-formyl-4beta-methyl-5alpha-cholesta-8-en-3beta-ol [cytosol] + H+ [cytosol] + NADPH [cytosol] + O2 [cytosol] + 1.177e-05 prot_Q15800 [extracellular] => 4alpha-carboxy-4beta-methyl-5alpha-cholesta-8-en-3beta-ol [cytosol] + H2O [cytosol] + NADP+ [cytosol]
   Genes: MSMO1

10. (No1)
   4alpha-carboxy-4beta-methyl-5alpha-cholesta-8-en-3beta-ol [cytosol] + NADP+ [cytosol] + 1.1067e-06 prot_Q15738 [extracellular] => 4alpha-methyl-5alpha-cholesta-8-en-3-one [cytosol] + CO2 [cytosol] + H+ [cytosol] + NADPH [cytosol]
   Genes: NSDHL

11. (No1)
   4alpha-methyl-5alpha-cholesta-8-en-3-one [cytosol] + H+ [cytosol] + NADPH [cytosol] + 0.00038052 prot_P56937 [extracellular] => 4alpha-methyl-cholesta-8-enol [cytosol] + NADP+ [cytosol]
   Genes: HSD17B7

12. (No1)
   4alpha-methyl-cholesta-8-enol [cytosol] + H+ [cytosol] + NADPH [cytosol] + O2 [cytosol] + 1.177e-05 prot_Q15800 [extracellular] => 4alpha-hydroxymethyl-5alpha-cholesta-8-en-3beta-ol [cytosol] + H2O [cytosol] + NADP+ [cytosol]
   Genes: MSMO1

13. (No1)
   4alpha-hydroxymethyl-5alpha-cholesta-8-en-3beta-ol [cytosol] + H+ [cytosol] + NADPH [cytosol] + O2 [cytosol] + 1.177e-05 prot_Q15800 [extracellular] => 4alpha-formyl-5alpha-cholesta-8-en-3beta-ol [cytosol] + 2 H2O [cytosol] + NADP+ [cytosol]
   Genes: MSMO1

14. (No1)
   4alpha-formyl-5alpha-cholesta-8-en-3beta-ol [cytosol] + H+ [cytosol] + NADPH [cytosol] + O2 [cytosol] + 1.177e-05 prot_Q15800 [extracellular] => 4alpha-carboxy-5alpha-cholesta-8-en-3beta-ol [cytosol] + H2O [cytosol] + NADP+ [cytosol]
   Genes: MSMO1

15. (No1)
   4alpha-carboxy-5alpha-cholesta-8-en-3beta-ol [cytosol] + NADP+ [cytosol] + 1.1067e-06 prot_Q15738 [extracellular] => 5alpha-cholesta-8-en-3-one [cytosol] + CO2 [cytosol] + H+ [cytosol] + NADPH [cytosol]
   Genes: NSDHL

16. (No1)
   5alpha-cholesta-8-en-3-one [cytosol] + H+ [cytosol] + NADPH [cytosol] + 0.00038052 prot_P56937 [extracellular] => cholestenol [cytosol] + NADP+ [cytosol]
   Genes: HSD17B7

17. (No1)
   cholestenol [cytosol] + 0.00065669 prot_Q15125 [extracellular] => lathosterol [cytosol]
   Genes: EBP

18. (No2)
   0.00429 prot_O76062 [extracellular] + pmet_HMR_1540 [cytosol] => 4,4-dimethyl-5alpha-cholesta-8-en-3-beta-ol [cytosol] + NADP+ [cytosol]
   Genes: TM7SF2

Genes: DHCR24, CYP51A1, LBR, TM7SF2, MSMO1, NSDHL, HSD17B7, EBP